Cardiolipin Biosynthesis CL(12:0/17:0/18:0/19:0) (SMP0190899)

Organism: Homo sapiens
Category: Metabolite Pathway / Metabolic

Summary:
Cardiolipin (CL) is an important component of the inner mitochondrial membrane where it constitutes about 20% of the total lipid composition. It is essential for the optimal function of numerous enzymes that are involved in mitochondrial energy metabolism (Wikipedia). Cardiolipin biosynthesis occurs mainly in the mitochondria, but there also exists an alternative synthesis route for CDP-diacylglycerol that takes place in the endoplasmic reticulum. This second route may supplement this pathway. All membrane-localized enzymes are coloured dark green in the image. First, dihydroxyacetone phosphate (or glycerone phosphate) from glycolysis is used by the cytosolic enzyme glycerol-3-phosphate dehydrogenase [NAD(+)] to synthesize sn-glycerol 3-phosphate. Second, the mitochondrial outer membrane enzyme glycerol-3-phosphate acyltransferase esterifies an acyl-group to the sn-1 position of sn-glycerol 3-phosphate to form 1-acyl-sn-glycerol 3-phosphate (lysophosphatidic acid or LPA). Third, the enzyme 1-acyl-sn-glycerol-3-phosphate acyltransferase converts LPA into phosphatidic acid (PA or 1,2-diacyl-sn-glycerol 3-phosphate) by esterifying an acyl-group to the sn-2 position of the glycerol backbone. PA is then transferred to the inner mitochondrial membrane to continue cardiolipin synthesis. Fourth, magnesium-dependent phosphatidate cytidylyltransferase catalyzes the conversion of PA into CDP-diacylglycerol. Fifth, CDP-diacylglycerol--glycerol-3-phosphate 3-phosphatidyltransferase synthesizes phosphatidylglycerophosphate (PGP). Sixth, phosphatidylglycerophosphatase and protein-tyrosine phosphatase dephosphorylates PGP to form phosphatidylglycerol (PG). Last, cardiolipin synthase catalyzes the synthesis of cardiolipin by transferring a phosphatidyl group from a second CDP-diacylglycerol to PG. It requires a divalent metal cation cofactor.

References:
PMID 16678169, PMID 21173190, PMID 22409430, PMID 18238778, PMID 16460752, PMID 24549054, PMID 7772607, PMID 14702039, PMID 17974005